# Nucleotide excision repair - Corynebacterium diphtheriae VA01
KEGG pathway cdv03420
Organism: Corynebacterium diphtheriae VA01 (Prokaryotes > Bacteria > Actinomycetota > Corynebacterium)
Projected from a reference pathway through KEGG orthologs, so not all of it need apply to this organism.
Only part of this genome's gene assignments is listed here.
Class: Genetic Information Processing > Replication and repair

Genes
  lig (CDVA01_0949): DNA ligase [K01972; EC 6.5.1.2]
  polA (CDVA01_1018): DNA polymerase I [K02335; EC 2.7.7.7]
  CDVA01_0606: DNA helicase II / ATP-dependent DNA helicase PcrA [K03657; EC 5.6.2.4]
  uvrD (CDVA01_0609): putative DNA helicase II [K03657; EC 5.6.2.4]
  pcrA (CDVA01_0715): putative ATP-dependent DNA helicase II [K03657; EC 5.6.2.4]
  uvrA (CDVA01_1031): excinuclease ABC subunit A [K03701]
  uvrB (CDVA01_1026): excinuclease ABC subunit B [K03702]
  uvrC (CDVA01_1183): excinuclease ABC subunit C [K03703]
  mfd (CDVA01_0785): transcription-repair coupling factor [K03723; EC 5.6.2.4]
  CDVA01_0657: putative ATP-dependent DNA helicase [K10843; EC 5.6.2.4]
